One subsystem of Faecalibacterium prausnitzii A2-165 (manuelgloeckler/ncmw), a genome-scale metabolic model of Faecalibacterium prausnitzii: 20 reactions and 3 genes.

- Coenzyme A_C21H36N7O16P3S + 3-Oxohexanoyl-CoA_C27H44N7O18P3S => Acetyl-CoA_C23H38N7O17P3S + Butanoyl-CoA_C25H42N7O17P3S in the cytosol. 3-ketoacyl-CoA thiolase, encoded by FAEPRAA2165_01578.
- Flavin adenine dinucleotide oxidized_C27H33N9O15P2 + Butanoyl-CoA_C25H42N7O17P3S <=> Flavin adenine dinucleotide reduced_C27H35N9O15P2 + Crotonoyl-CoA_C25H40N7O17P3S in the cytosol. acyl-CoA dehydrogenase (butanoyl-CoA) (EC 1.3.3.6, 1.3.8.1, 1.3.8.7), encoded by FAEPRAA2165_01581.
- Coenzyme A_C21H36N7O16P3S + Acetoacetyl-CoA_C25H40N7O18P3S => 2 Acetyl-CoA_C23H38N7O17P3S in the cytosol. 3-ketoacyl-CoA thiolase (EC 2.3.1.9), encoded by FAEPRAA2165_01578.
- ATP_C10H16N5O13P3 [cytosol] + H+ [extraorganism] + Coenzyme A_C21H36N7O16P3S [cytosol] + Decanoate (n-C10:0)_C10H20O2 [extraorganism] => H+ [cytosol] + Diphosphate_H4O7P2 [cytosol] + AMP_C10H14N5O7P [cytosol] + Decanoyl-CoA (n-C10:0CoA)_C31H54N7O17P3S [cytosol]. fatty-acid-CoA ligase (decanoate transport via vectoral Co-A coupling), encoded by FAEPRAA2165_01215.
- Flavin adenine dinucleotide oxidized_C27H33N9O15P2 + Decanoyl-CoA (n-C10:0CoA)_C31H54N7O17P3S <=> Flavin adenine dinucleotide reduced_C27H35N9O15P2 + trans-Dec-2-enoyl-CoA_C31H52N7O17P3S in the cytosol. acyl-CoA dehydrogenase (decanoyl-CoA) (EC 1.3.99.3), encoded by FAEPRAA2165_01581.
- ATP_C10H16N5O13P3 [cytosol] + H+ [extraorganism] + Coenzyme A_C21H36N7O16P3S [cytosol] + Dodecanoate (n-C12:0)_C12H24O2 [extraorganism] => H+ [cytosol] + Diphosphate_H4O7P2 [cytosol] + AMP_C10H14N5O7P [cytosol] + Dodecanoyl-CoA (n-C12:0CoA)_C33H58N7O17P3S [cytosol]. fatty-acid-CoA ligase (dodecanoate transport via vectoral Co-A coupling), encoded by FAEPRAA2165_01215.
- Flavin adenine dinucleotide oxidized_C27H33N9O15P2 + Dodecanoyl-CoA (n-C12:0CoA)_C33H58N7O17P3S <=> Flavin adenine dinucleotide reduced_C27H35N9O15P2 + trans-Dodec-2-enoyl-CoA_C33H56N7O17P3S in the cytosol. acyl-CoA dehydrogenase (dodecanoyl-CoA) (EC 1.3.3.6, 1.3.8.7, 1.3.8.8), encoded by FAEPRAA2165_01581.
- ATP_C10H16N5O13P3 [cytosol] + H+ [extraorganism] + Coenzyme A_C21H36N7O16P3S [cytosol] + tetradecanoate (n-C14:0)_C14H28O2 [extraorganism] => H+ [cytosol] + Diphosphate_H4O7P2 [cytosol] + AMP_C10H14N5O7P [cytosol] + Tetradecanoyl-CoA (n-C14:0CoA)_C35H62N7O17P3S [cytosol]. fatty-acid-CoA ligase (tetradecanoate transport via vectoral Co-A coupling), encoded by FAEPRAA2165_01215.
- Flavin adenine dinucleotide oxidized_C27H33N9O15P2 + Tetradecanoyl-CoA (n-C14:0CoA)_C35H62N7O17P3S <=> Flavin adenine dinucleotide reduced_C27H35N9O15P2 + trans-Tetradec-2-enoyl-CoA_C35H60N7O17P3S in the cytosol. acyl-CoA dehydrogenase (tetradecanoyl-CoA) (EC 1.3.3.6, 1.3.8.7, 1.3.8.8), encoded by FAEPRAA2165_01581.
- ATP_C10H16N5O13P3 [cytosol] + H+ [extraorganism] + Coenzyme A_C21H36N7O16P3S [cytosol] + tetradecenoate (n-C14:1)_C14H25O2 [extraorganism] => H+ [cytosol] + Diphosphate_H4O7P2 [cytosol] + AMP_C10H14N5O7P [cytosol] + Tetradecenoyl-CoA (n-C14:1CoA)_C35H56N7O17P3S [cytosol]. fatty-acid-CoA ligase (tetradecenoate transport via vectoral Co-A coupling), encoded by FAEPRAA2165_01215.
- ATP_C10H16N5O13P3 [cytosol] + H+ [extraorganism] + Coenzyme A_C21H36N7O16P3S [cytosol] + Hexadecanoate (n-C16:0)_C16H32O2 [extraorganism] => H+ [cytosol] + Diphosphate_H4O7P2 [cytosol] + AMP_C10H14N5O7P [cytosol] + Palmitoyl-CoA (n-C16:0CoA)_C37H66N7O17P3S [cytosol]. fatty-acid-CoA ligase (hexadecanoate transport via vectoral Co-A coupling), encoded by FAEPRAA2165_01215.
- Flavin adenine dinucleotide oxidized_C27H33N9O15P2 + Palmitoyl-CoA (n-C16:0CoA)_C37H66N7O17P3S <=> Flavin adenine dinucleotide reduced_C27H35N9O15P2 + trans-Hexadec-2-enoyl-CoA_C37H64N7O17P3S in the cytosol. acyl-CoA dehydrogenase (hexadecanoyl-CoA) (EC 1.3.3.6, 1.3.8.7, 1.3.8.8), encoded by FAEPRAA2165_01581.
- ATP_C10H16N5O13P3 [cytosol] + H+ [extraorganism] + Coenzyme A_C21H36N7O16P3S [cytosol] + Hexadecenoate (n-C16:1)_C16H29O2 [extraorganism] => H+ [cytosol] + Diphosphate_H4O7P2 [cytosol] + AMP_C10H14N5O7P [cytosol] + Hexadecenoyl-CoA (n-C16:1CoA)_C37H60N7O17P3S [cytosol]. fatty-acid-CoA ligase (hexadecenoate transport via vectoral Co-A coupling), encoded by FAEPRAA2165_01215.
- ATP_C10H16N5O13P3 [cytosol] + H+ [extraorganism] + Coenzyme A_C21H36N7O16P3S [cytosol] + octadecanoate (n-C18:0)_C18H36O2 [extraorganism] => H+ [cytosol] + Diphosphate_H4O7P2 [cytosol] + AMP_C10H14N5O7P [cytosol] + Stearoyl-CoA (n-C18:0CoA)_C39H70N7O17P3S [cytosol]. fatty-acid-CoA ligase (octadecanoate transport via vectoral Co-A coupling), encoded by FAEPRAA2165_01215.
- Flavin adenine dinucleotide oxidized_C27H33N9O15P2 + Stearoyl-CoA (n-C18:0CoA)_C39H70N7O17P3S <=> Flavin adenine dinucleotide reduced_C27H35N9O15P2 + trans-Octadec-2-enoyl-CoA_C39H64N7O17P3S in the cytosol. acyl-CoA dehydrogenase (octadecanoyl-CoA), encoded by FAEPRAA2165_01581.
- ATP_C10H16N5O13P3 [cytosol] + H+ [extraorganism] + Coenzyme A_C21H36N7O16P3S [cytosol] + octadecenoate (n-C18:1)_C18H33O2 [extraorganism] => H+ [cytosol] + Diphosphate_H4O7P2 [cytosol] + AMP_C10H14N5O7P [cytosol] + Octadecenoyl-CoA (n-C18:1CoA)_C39H64N7O17P3S [cytosol]. fatty-acid-CoA ligase (octadecenoate transport via vectoral Co-A coupling), encoded by FAEPRAA2165_01215.
- ATP_C10H16N5O13P3 [cytosol] + H+ [extraorganism] + Coenzyme A_C21H36N7O16P3S [cytosol] + Hexanoate (n-C6:0)_C6H12O2 [extraorganism] => H+ [cytosol] + Diphosphate_H4O7P2 [cytosol] + AMP_C10H14N5O7P [cytosol] + Hexanoyl-CoA (n-C6:0CoA)_C27H46N7O17P3S [cytosol]. fatty-acid-CoA ligase (hexanoate transport via vectoral Co-A coupling), encoded by FAEPRAA2165_01215.
- Flavin adenine dinucleotide oxidized_C27H33N9O15P2 + Hexanoyl-CoA (n-C6:0CoA)_C27H46N7O17P3S <=> Flavin adenine dinucleotide reduced_C27H35N9O15P2 + trans-Hex-2-enoyl-CoA_C27H44N7O17P3S in the cytosol. acyl-CoA dehydrogenase (hexanoyl-CoA) (EC 1.3.99.3), encoded by FAEPRAA2165_01581.
- ATP_C10H16N5O13P3 [cytosol] + H+ [extraorganism] + Coenzyme A_C21H36N7O16P3S [cytosol] + octanoate (n-C8:0)_C8H16O2 [extraorganism] => H+ [cytosol] + Diphosphate_H4O7P2 [cytosol] + AMP_C10H14N5O7P [cytosol] + Octanoyl-CoA (n-C8:0CoA)_C29H50N7O17P3S [cytosol]. fatty-acid-CoA ligase (octanoate transport via vectoral Co-A coupling), encoded by FAEPRAA2165_01215.
- Flavin adenine dinucleotide oxidized_C27H33N9O15P2 + Octanoyl-CoA (n-C8:0CoA)_C29H50N7O17P3S <=> Flavin adenine dinucleotide reduced_C27H35N9O15P2 + trans-Oct-2-enoyl-CoA_C29H48N7O17P3S in the cytosol. acyl-CoA dehydrogenase (octanoyl-CoA) (EC 1.3.3.6, 1.3.8.7, 1.3.8.8), encoded by FAEPRAA2165_01581.

Genes: FAEPRAA2165_01581, FAEPRAA2165_01578, FAEPRAA2165_01215

Subsystem: Membrane Lipid Metabolism